One subsystem of Aliivibrio_salmonicida_A_A32_bc76_testmultiplegenomes (TheMEMOLab/SalmonMicrobialGenomeAtlas_SMGA), a genome-scale metabolic model of Aliivibrio salmonicida: 152 reactions and 32 genes (part 1 of 2).

1. diacylglycerol kinase (n-C12:0)
   1,2-Diacyl-sn-glycerol (didodecanoyl, n-C12:0) + ATP -> ADP + H+ + 1,2-didodecanoyl-sn-glycerol 3-phosphate  (cytosol)
   Genes: Aliivibrio_salmonicida_A_A32_bc76__testmultiplegenomes.RAST.CDS.410

2. CDP-diacylglycerol synthetase (n-C12:0), EC 2.7.7.41
   CTP + H+ + 1,2-didodecanoyl-sn-glycerol 3-phosphate -> CDP-1,2-didodecanoylglycerol + Diphosphate  (cytosol)
   Genes: Aliivibrio_salmonicida_A_A32_bc76__testmultiplegenomes.RAST.CDS.2244

3. Phosphatidylglycerol synthase (n-C12:0), EC 2.7.8.5
   CDP-1,2-didodecanoylglycerol + Glycerol 3-phosphate -> CMP + H+ + Phosphatidylglycerophosphate (didodecanoyl, n-C12:0)  (cytosol)
   Genes: Aliivibrio_salmonicida_A_A32_bc76__testmultiplegenomes.RAST.CDS.945

4. phosphatidylglycerol phosphate phosphatase (n-C14:0), EC 3.1.3.27
   H2O + Phosphatidylglycerophosphate (didodecanoyl, n-C12:0) -> Phosphatidylglycerol (didodecanoyl, n-C12:0) + phosphate  (cytosol)
   Genes: Aliivibrio_salmonicida_A_A32_bc76__testmultiplegenomes.RAST.CDS.713 or Aliivibrio_salmonicida_A_A32_bc76__testmultiplegenomes.RAST.CDS.1054

5. Phosphatidylserine syntase (n-C12:0), EC 2.7.8.8
   CDP-1,2-didodecanoylglycerol + L-serine -> CMP + H+ + phosphatidylserine (didodecanoyl, n-C12:0)  (cytosol)
   Genes: Aliivibrio_salmonicida_A_A32_bc76__testmultiplegenomes.RAST.CDS.2686

6. Phosphatidylserine decarboxylase (n-C12:0), EC 4.1.1.65
   H+ + phosphatidylserine (didodecanoyl, n-C12:0) -> CO2 + phosphatidylethanolamine (didodecanoyl, n-C12:0)  (cytosol)
   Genes: Aliivibrio_salmonicida_A_A32_bc76__testmultiplegenomes.RAST.CDS.2600 or Aliivibrio_salmonicida_A_A32_bc76__testmultiplegenomes.RAST.CDS.3635 or Aliivibrio_salmonicida_A_A32_bc76__testmultiplegenomes.RAST.CDS.3642

7. diacylglycerol kinase (n-C14:0)
   1,2-Diacyl-sn-glycerol (ditetradecanoyl, n-C14:0) + ATP -> ADP + H+ + 1,2-ditetradecanoyl-sn-glycerol 3-phosphate  (cytosol)
   Genes: Aliivibrio_salmonicida_A_A32_bc76__testmultiplegenomes.RAST.CDS.410

8. CDP-diacylglycerol synthetase (n-C14:0), EC 2.7.7.41
   CTP + H+ + 1,2-ditetradecanoyl-sn-glycerol 3-phosphate -> CDP-1,2-ditetradecanoylglycerol + Diphosphate  (cytosol)
   Genes: Aliivibrio_salmonicida_A_A32_bc76__testmultiplegenomes.RAST.CDS.2244

9. Phosphatidylglycerol synthase (n-C14:0)
   CDP-1,2-ditetradecanoylglycerol + Glycerol 3-phosphate -> CMP + H+ + Phosphatidylglycerophosphate (ditetradecanoyl, n-C14:0)  (cytosol)
   Genes: Aliivibrio_salmonicida_A_A32_bc76__testmultiplegenomes.RAST.CDS.945

10. phosphatidylglycerol phosphate phosphatase (n-C14:0)
   H2O + Phosphatidylglycerophosphate (ditetradecanoyl, n-C14:0) -> Phosphatidylglycerol (ditetradecanoyl, n-C14:0) + phosphate  (cytosol)
   Genes: Aliivibrio_salmonicida_A_A32_bc76__testmultiplegenomes.RAST.CDS.713 or Aliivibrio_salmonicida_A_A32_bc76__testmultiplegenomes.RAST.CDS.1054

11. Phosphatidylserine syntase (n-C14:0)
   CDP-1,2-ditetradecanoylglycerol + L-serine -> CMP + H+ + phosphatidylserine (ditetradecanoyl, n-C14:0)  (cytosol)
   Genes: Aliivibrio_salmonicida_A_A32_bc76__testmultiplegenomes.RAST.CDS.2686

12. Phosphatidylserine decarboxylase (n-C14:0)
   H+ + phosphatidylserine (ditetradecanoyl, n-C14:0) -> CO2 + phosphatidylethanolamine (ditetradecanoyl, n-C14:0)  (cytosol)
   Genes: Aliivibrio_salmonicida_A_A32_bc76__testmultiplegenomes.RAST.CDS.3635 or Aliivibrio_salmonicida_A_A32_bc76__testmultiplegenomes.RAST.CDS.3642 or Aliivibrio_salmonicida_A_A32_bc76__testmultiplegenomes.RAST.CDS.2600

13. diacylglycerol kinase (n-C14:1)
   1,2-Diacyl-sn-glycerol (ditetradec-7-enoyl, n-C14:1) + ATP -> ADP + H+ + 1,2-ditetradec-7-enoyl-sn-glycerol 3-phosphate  (cytosol)
   Genes: Aliivibrio_salmonicida_A_A32_bc76__testmultiplegenomes.RAST.CDS.410

14. CDP-diacylglycerol synthetase (n-C14:1), EC 2.7.7.41
   CTP + H+ + 1,2-ditetradec-7-enoyl-sn-glycerol 3-phosphate -> CDP-1,2-ditetradec-7-enoylglycerol + Diphosphate  (cytosol)
   Genes: Aliivibrio_salmonicida_A_A32_bc76__testmultiplegenomes.RAST.CDS.2244

15. Phosphatidylglycerol synthase (n-C14:1)
   CDP-1,2-ditetradec-7-enoylglycerol + Glycerol 3-phosphate -> CMP + H+ + Phosphatidylglycerophosphate (ditetradec-7-enoyl, n-C14:1)  (cytosol)
   Genes: Aliivibrio_salmonicida_A_A32_bc76__testmultiplegenomes.RAST.CDS.945

16. phosphatidylglycerol phosphate phosphatase (n-C14:1)
   H2O + Phosphatidylglycerophosphate (ditetradec-7-enoyl, n-C14:1) -> Phosphatidylglycerol (ditetradec-7-enoyl, n-C14:1) + phosphate  (cytosol)
   Genes: Aliivibrio_salmonicida_A_A32_bc76__testmultiplegenomes.RAST.CDS.713 or Aliivibrio_salmonicida_A_A32_bc76__testmultiplegenomes.RAST.CDS.1054

17. Phosphatidylserine syntase (n-C14:1)
   CDP-1,2-ditetradec-7-enoylglycerol + L-serine -> CMP + H+ + phosphatidylserine (ditetradec-7-enoyl, n-C14:1)  (cytosol)
   Genes: Aliivibrio_salmonicida_A_A32_bc76__testmultiplegenomes.RAST.CDS.2686

18. Phosphatidylserine decarboxylase (n-C14:1)
   H+ + phosphatidylserine (ditetradec-7-enoyl, n-C14:1) -> CO2 + phosphatidylethanolamine (ditetradec-7-enoyl, n-C14:1)  (cytosol)
   Genes: Aliivibrio_salmonicida_A_A32_bc76__testmultiplegenomes.RAST.CDS.3635 or Aliivibrio_salmonicida_A_A32_bc76__testmultiplegenomes.RAST.CDS.3642 or Aliivibrio_salmonicida_A_A32_bc76__testmultiplegenomes.RAST.CDS.2600

19. diacylglycerol kinase (n-C16:0), EC 2.7.1.107
   1,2-Diacyl-sn-glycerol (dihexadecanoyl, n-C16:0) + ATP -> ADP + H+ + 1,2-dihexadecanoyl-sn-glycerol 3-phosphate  (cytosol)
   Genes: Aliivibrio_salmonicida_A_A32_bc76__testmultiplegenomes.RAST.CDS.410

20. CDP-diacylglycerol synthetase (n-C16:0), EC 2.7.7.41
   CTP + H+ + 1,2-dihexadecanoyl-sn-glycerol 3-phosphate -> CDP-1,2-dihexadecanoylglycerol + Diphosphate  (cytosol)
   Genes: Aliivibrio_salmonicida_A_A32_bc76__testmultiplegenomes.RAST.CDS.2244

21. Phosphatidylglycerol synthase (n-C16:0), EC 2.7.8.5
   CDP-1,2-dihexadecanoylglycerol + Glycerol 3-phosphate -> CMP + H+ + Phosphatidylglycerophosphate (dihexadecanoyl, n-C16:0)  (cytosol)
   Genes: Aliivibrio_salmonicida_A_A32_bc76__testmultiplegenomes.RAST.CDS.945

22. phosphatidylglycerol phosphate phosphatase (n-C16:0), EC 3.1.3.27
   H2O + Phosphatidylglycerophosphate (dihexadecanoyl, n-C16:0) -> Phosphatidylglycerol (dihexadecanoyl, n-C16:0) + phosphate  (cytosol)
   Genes: Aliivibrio_salmonicida_A_A32_bc76__testmultiplegenomes.RAST.CDS.713 or Aliivibrio_salmonicida_A_A32_bc76__testmultiplegenomes.RAST.CDS.1054

23. Phosphatidylserine syntase (n-C16:0), EC 2.7.8.8
   CDP-1,2-dihexadecanoylglycerol + L-serine -> CMP + H+ + phosphatidylserine (dihexadecanoyl, n-C16:0)  (cytosol)
   Genes: Aliivibrio_salmonicida_A_A32_bc76__testmultiplegenomes.RAST.CDS.2686

24. Phosphatidylserine decarboxylase (n-C16:0), EC 4.1.1.65
   H+ + phosphatidylserine (dihexadecanoyl, n-C16:0) -> CO2 + phosphatidylethanolamine (dihexadecanoyl, n-C16:0)  (cytosol)
   Genes: Aliivibrio_salmonicida_A_A32_bc76__testmultiplegenomes.RAST.CDS.2600 or Aliivibrio_salmonicida_A_A32_bc76__testmultiplegenomes.RAST.CDS.3635 or Aliivibrio_salmonicida_A_A32_bc76__testmultiplegenomes.RAST.CDS.3642

25. diacylglycerol kinase (n-C16:1)
   1,2-Diacyl-sn-glycerol (dihexadec-9-enoyl, n-C16:1) + ATP -> ADP + H+ + 1,2-dihexadec-9-enoyl-sn-glycerol 3-phosphate  (cytosol)
   Genes: Aliivibrio_salmonicida_A_A32_bc76__testmultiplegenomes.RAST.CDS.410

26. CDP-diacylglycerol synthetase (n-C16:1), EC 2.7.7.41
   CTP + H+ + 1,2-dihexadec-9-enoyl-sn-glycerol 3-phosphate -> CDP-1,2-dihexadec-9-enoylglycerol + Diphosphate  (cytosol)
   Genes: Aliivibrio_salmonicida_A_A32_bc76__testmultiplegenomes.RAST.CDS.2244

27. Phosphatidylglycerol synthase (n-C16:1), EC 2.7.8.5
   CDP-1,2-dihexadec-9-enoylglycerol + Glycerol 3-phosphate -> CMP + H+ + Phosphatidylglycerophosphate (dihexadec-9-enoyl, n-C16:1)  (cytosol)
   Genes: Aliivibrio_salmonicida_A_A32_bc76__testmultiplegenomes.RAST.CDS.945

28. phosphatidylglycerol phosphate phosphatase (n-C16:1), EC 3.1.3.27
   H2O + Phosphatidylglycerophosphate (dihexadec-9-enoyl, n-C16:1) -> Phosphatidylglycerol (dihexadec-9-enoyl, n-C16:1) + phosphate  (cytosol)
   Genes: Aliivibrio_salmonicida_A_A32_bc76__testmultiplegenomes.RAST.CDS.713 or Aliivibrio_salmonicida_A_A32_bc76__testmultiplegenomes.RAST.CDS.1054

29. Phosphatidylserine syntase (n-C16:1), EC 2.7.8.8
   CDP-1,2-dihexadec-9-enoylglycerol + L-serine -> CMP + H+ + phosphatidylserine (dihexadec-9-enoyl, n-C16:1)  (cytosol)
   Genes: Aliivibrio_salmonicida_A_A32_bc76__testmultiplegenomes.RAST.CDS.2686

30. Phosphatidylserine decarboxylase (n-C16:1), EC 4.1.1.65
   H+ + phosphatidylserine (dihexadec-9-enoyl, n-C16:1) -> CO2 + phosphatidylethanolamine (dihexadec-9enoyl, n-C16:1)  (cytosol)
   Genes: Aliivibrio_salmonicida_A_A32_bc76__testmultiplegenomes.RAST.CDS.2600 or Aliivibrio_salmonicida_A_A32_bc76__testmultiplegenomes.RAST.CDS.3635 or Aliivibrio_salmonicida_A_A32_bc76__testmultiplegenomes.RAST.CDS.3642

31. diacylglycerol kinase (n-C18:0)
   1,2-Diacyl-sn-glycerol (dioctadecanoyl, n-C18:0) + ATP -> ADP + H+ + 1,2-dioctadecanoyl-sn-glycerol 3-phosphate  (cytosol)
   Genes: Aliivibrio_salmonicida_A_A32_bc76__testmultiplegenomes.RAST.CDS.410

32. CDP-diacylglycerol synthetase (n-C18:0), EC 2.7.7.41
   CTP + H+ + 1,2-dioctadecanoyl-sn-glycerol 3-phosphate -> CDP-1,2-dioctadecanoylglycerol + Diphosphate  (cytosol)
   Genes: Aliivibrio_salmonicida_A_A32_bc76__testmultiplegenomes.RAST.CDS.2244

33. Phosphatidylglycerol synthase (n-C18:0), EC 2.7.8.5
   CDP-1,2-dioctadecanoylglycerol + Glycerol 3-phosphate -> CMP + H+ + Phosphatidylglycerophosphate (dioctadecanoyl, n-C18:0)  (cytosol)
   Genes: Aliivibrio_salmonicida_A_A32_bc76__testmultiplegenomes.RAST.CDS.945

34. phosphatidylglycerol phosphate phosphatase (n-C18:0), EC 3.1.3.27
   H2O + Phosphatidylglycerophosphate (dioctadecanoyl, n-C18:0) -> Phosphatidylglycerol (dioctadecanoyl, n-C18:0) + phosphate  (cytosol)
   Genes: Aliivibrio_salmonicida_A_A32_bc76__testmultiplegenomes.RAST.CDS.713 or Aliivibrio_salmonicida_A_A32_bc76__testmultiplegenomes.RAST.CDS.1054

35. stearoyl-cardiolipin synthase
   2 Phosphatidylglycerol (dioctadecanoyl, n-C18:0) <-> cardiolipin (tetraoctadecanoyl, n-C18:0) + Glycerol  (cytosol)

36. Glycerol Kinase, EC 2.7.1.30
   ATP + Glycerol -> ADP + Glycerol 3-phosphate + H+  (cytosol)
   Genes: Aliivibrio_salmonicida_A_A32_bc76__testmultiplegenomes.RAST.CDS.3607

37. glycerol-3-phosphate acyltransferase (C12:0), EC 2.3.1.15
   Dodecanoyl-ACP (n-C12:0ACP) + Glycerol 3-phosphate -> 1-acyl-sn-glycerol 3-phosphate(2-) + acyl carrier protein  (cytosol)
   Genes: Aliivibrio_salmonicida_A_A32_bc76__testmultiplegenomes.RAST.CDS.2702 or (Aliivibrio_salmonicida_A_A32_bc76__testmultiplegenomes.RAST.CDS.1969 or Aliivibrio_salmonicida_A_A32_bc76__testmultiplegenomes.RAST.CDS.1998)

38. Lysophospholipase L1 (2-acylglycerophosphotidate, n-C12:0)
   1-acyl-sn-glycerol 3-phosphate(2-) + H2O -> laurate + Glycerol 3-phosphate + H+  (cytosol)
   Genes: (Aliivibrio_salmonicida_A_A32_bc76__testmultiplegenomes.RAST.CDS.3943 or Aliivibrio_salmonicida_A_A32_bc76__testmultiplegenomes.RAST.CDS.3970) or (Aliivibrio_salmonicida_A_A32_bc76__testmultiplegenomes.RAST.CDS.2739 or Aliivibrio_salmonicida_A_A32_bc76__testmultiplegenomes.RAST.CDS.1699)

39. glycerol-3-phosphate acyltransferase (C14:0), EC 2.3.1.15
   Glycerol 3-phosphate + Myristoyl-ACP (n-C14:0ACP) -> 1-tetradecanoyl-sn-glycerol 3-phosphate + acyl carrier protein  (cytosol)
   Genes: Aliivibrio_salmonicida_A_A32_bc76__testmultiplegenomes.RAST.CDS.2702

40. 1-tetradecanoyl-sn-glycerol 3-phosphate O-acyltransferase (n-C14:0), EC 2.3.1.51
   1-tetradecanoyl-sn-glycerol 3-phosphate + Myristoyl-ACP (n-C14:0ACP) -> acyl carrier protein + 1,2-ditetradecanoyl-sn-glycerol 3-phosphate  (cytosol)
   Genes: Aliivibrio_salmonicida_A_A32_bc76__testmultiplegenomes.RAST.CDS.906 or Aliivibrio_salmonicida_A_A32_bc76__testmultiplegenomes.RAST.CDS.905 or Aliivibrio_salmonicida_A_A32_bc76__testmultiplegenomes.RAST.CDS.386

41. hexadecanoyl-ACP[acyl-carrier-protein] transferase
   CoA + Palmitoyl-ACP (n-C16:0ACP) <-> acyl carrier protein + Palmitoyl-CoA (n-C16:0CoA)  (cytosol)
   Genes: Aliivibrio_salmonicida_A_A32_bc76__testmultiplegenomes.RAST.CDS.2000

42. stearyl-ACP[acyl-carrier-protein] transferase
   CoA + Octadecanoyl-ACP (n-C18:0ACP) <-> acyl carrier protein + Stearoyl-CoA (n-C18:0CoA)  (cytosol)
   Genes: Aliivibrio_salmonicida_A_A32_bc76__testmultiplegenomes.RAST.CDS.2000

43. tetradecanoyl-ACP[acyl-carrier-protein] transferase
   CoA + Myristoyl-ACP (n-C14:0ACP) <-> acyl carrier protein + Tetradecanoyl-CoA (n-C14:0CoA)  (cytosol)
   Genes: Aliivibrio_salmonicida_A_A32_bc76__testmultiplegenomes.RAST.CDS.2000

44. Lysophospholipase L1 (2-acylglycerophosphotidate, n-C14:0)
   1-tetradecanoyl-sn-glycerol 3-phosphate + H2O -> Glycerol 3-phosphate + H+ + tetradecanoate (n-C14:0)  (cytosol)
   Genes: (Aliivibrio_salmonicida_A_A32_bc76__testmultiplegenomes.RAST.CDS.3943 or Aliivibrio_salmonicida_A_A32_bc76__testmultiplegenomes.RAST.CDS.3970) or (Aliivibrio_salmonicida_A_A32_bc76__testmultiplegenomes.RAST.CDS.1699 or Aliivibrio_salmonicida_A_A32_bc76__testmultiplegenomes.RAST.CDS.2739)

45. glycerol-3-phosphate acyltransferase (C14:1), EC 2.3.1.15
   Glycerol 3-phosphate + cis-tetradec-7-enoyl-[acyl-carrier protein] (n-C14:1) -> 1-tetradec-7-enoyl-sn-glycerol 3-phosphate + acyl carrier protein  (cytosol)
   Genes: Aliivibrio_salmonicida_A_A32_bc76__testmultiplegenomes.RAST.CDS.2702 or (Aliivibrio_salmonicida_A_A32_bc76__testmultiplegenomes.RAST.CDS.1969 or Aliivibrio_salmonicida_A_A32_bc76__testmultiplegenomes.RAST.CDS.1998)

46. Lysophospholipase L1 (2-acylglycerophosphotidate, n-C14:1)
   1-tetradec-7-enoyl-sn-glycerol 3-phosphate + H2O -> Glycerol 3-phosphate + H+ + tetradecenoate (n-C14:1)  (cytosol)
   Genes: (Aliivibrio_salmonicida_A_A32_bc76__testmultiplegenomes.RAST.CDS.3943 or Aliivibrio_salmonicida_A_A32_bc76__testmultiplegenomes.RAST.CDS.3970) or (Aliivibrio_salmonicida_A_A32_bc76__testmultiplegenomes.RAST.CDS.1699 or Aliivibrio_salmonicida_A_A32_bc76__testmultiplegenomes.RAST.CDS.2739)

47. glycerol-3-phosphate acyltransferase (C16:0), EC 2.3.1.15
   Glycerol 3-phosphate + Palmitoyl-ACP (n-C16:0ACP) -> 1-hexadecanoyl-sn-glycerol 3-phosphate + acyl carrier protein  (cytosol)
   Genes: Aliivibrio_salmonicida_A_A32_bc76__testmultiplegenomes.RAST.CDS.2702 or (Aliivibrio_salmonicida_A_A32_bc76__testmultiplegenomes.RAST.CDS.1969 or Aliivibrio_salmonicida_A_A32_bc76__testmultiplegenomes.RAST.CDS.1998)

48. Lysophospholipase L1 (2-acylglycerophosphotidate, n-C16:0)
   1-hexadecanoyl-sn-glycerol 3-phosphate + H2O -> Glycerol 3-phosphate + H+ + Hexadecanoate (n-C16:0)  (cytosol)
   Genes: (Aliivibrio_salmonicida_A_A32_bc76__testmultiplegenomes.RAST.CDS.3943 or Aliivibrio_salmonicida_A_A32_bc76__testmultiplegenomes.RAST.CDS.3970) or (Aliivibrio_salmonicida_A_A32_bc76__testmultiplegenomes.RAST.CDS.2739 or Aliivibrio_salmonicida_A_A32_bc76__testmultiplegenomes.RAST.CDS.1699)

49. glycerol-3-phosphate acyltransferase (C16:1), EC 2.3.1.15
   Glycerol 3-phosphate + cis-hexadec-9-enoyl-[acyl-carrier protein] (n-C16:1) -> 1-hexadec-9-enoyl-sn-glycerol 3-phosphate + acyl carrier protein  (cytosol)
   Genes: Aliivibrio_salmonicida_A_A32_bc76__testmultiplegenomes.RAST.CDS.2702

50. Lysophospholipase L1 (2-acylglycerophosphotidate, n-C16:1)
   1-hexadec-9-enoyl-sn-glycerol 3-phosphate + H2O -> Glycerol 3-phosphate + H+ + Hexadecenoate (n-C16:1)  (cytosol)
   Genes: (Aliivibrio_salmonicida_A_A32_bc76__testmultiplegenomes.RAST.CDS.3970 or Aliivibrio_salmonicida_A_A32_bc76__testmultiplegenomes.RAST.CDS.3943) or (Aliivibrio_salmonicida_A_A32_bc76__testmultiplegenomes.RAST.CDS.1699 or Aliivibrio_salmonicida_A_A32_bc76__testmultiplegenomes.RAST.CDS.2739)

51. glycerol-3-phosphate acyltransferase (C18:0), EC 2.3.1.15
   Glycerol 3-phosphate + Octadecanoyl-ACP (n-C18:0ACP) -> 1-octadecanoyl-sn-glycerol 3-phosphate + acyl carrier protein  (cytosol)
   Genes: Aliivibrio_salmonicida_A_A32_bc76__testmultiplegenomes.RAST.CDS.2702

52. 1-octadecanoyl-sn-glycerol 3-phosphate O-acyltransferase (n-C18:0), EC 2.3.1.51
   1-octadecanoyl-sn-glycerol 3-phosphate + Octadecanoyl-ACP (n-C18:0ACP) -> acyl carrier protein + 1,2-dioctadecanoyl-sn-glycerol 3-phosphate  (cytosol)

53. Phospholipase A1 (phosphatidate, n-C18:0)
   H2O + 1,2-dioctadecanoyl-sn-glycerol 3-phosphate -> 2-octadecanoyl-sn-glycerol 3-phosphate + octadecanoate (n-C18:0)  (cytosol)
   Genes: Aliivibrio_salmonicida_A_A32_bc76__testmultiplegenomes.RAST.CDS.1042

54. Lysophospholipase L2 (2-acylglycerophosphotidate, n-C18:0), EC 3.1.1.5
   2-octadecanoyl-sn-glycerol 3-phosphate + H2O -> Glycerol 3-phosphate + 2 H+ + octadecanoate (n-C18:0)  (cytosol)
   Genes: (Aliivibrio_salmonicida_A_A32_bc76__testmultiplegenomes.RAST.CDS.3970 or Aliivibrio_salmonicida_A_A32_bc76__testmultiplegenomes.RAST.CDS.3943) or (Aliivibrio_salmonicida_A_A32_bc76__testmultiplegenomes.RAST.CDS.1699 or Aliivibrio_salmonicida_A_A32_bc76__testmultiplegenomes.RAST.CDS.2739)

55. glycerol-3-phosphate acyltransferase (C18:1), EC 2.3.1.15
   Glycerol 3-phosphate + cis-octadec-11-enoyl-[acyl-carrier protein] (n-C18:1) -> 1-octadec-11-enoyl-sn-glycerol 3-phosphate + acyl carrier protein  (cytosol)
   Genes: Aliivibrio_salmonicida_A_A32_bc76__testmultiplegenomes.RAST.CDS.2702

56. 1-octadec-7-enoyl-sn-glycerol 3-phosphate O-acyltransferase (n-C18:1), EC 2.3.1.51
   1-octadec-11-enoyl-sn-glycerol 3-phosphate + cis-octadec-11-enoyl-[acyl-carrier protein] (n-C18:1) -> acyl carrier protein + 1,2-dioctadec-11-enoyl-sn-glycerol 3-phosphate  (cytosol)
   Genes: Aliivibrio_salmonicida_A_A32_bc76__testmultiplegenomes.RAST.CDS.386 or Aliivibrio_salmonicida_A_A32_bc76__testmultiplegenomes.RAST.CDS.905 or Aliivibrio_salmonicida_A_A32_bc76__testmultiplegenomes.RAST.CDS.906

57. CDP-diacylglycerol synthetase (n-C18:1), EC 2.7.7.41
   CTP + H+ + 1,2-dioctadec-11-enoyl-sn-glycerol 3-phosphate -> CDP-1,2-dioctadec-11-enoylglycerol + Diphosphate  (cytosol)
   Genes: Aliivibrio_salmonicida_A_A32_bc76__testmultiplegenomes.RAST.CDS.2244

58. Phosphatidylglycerol synthase (n-C18:1), EC 2.7.8.5
   CDP-1,2-dioctadec-11-enoylglycerol + Glycerol 3-phosphate -> CMP + H+ + Phosphatidylglycerophosphate (dioctadec-11-enoyl, n-C18:1)  (cytosol)
   Genes: Aliivibrio_salmonicida_A_A32_bc76__testmultiplegenomes.RAST.CDS.945

59. phosphatidylglycerol phosphate phosphatase (n-C18:1), EC 3.1.3.27
   H2O + Phosphatidylglycerophosphate (dioctadec-11-enoyl, n-C18:1) -> Phosphatidylglycerol (dioctadec-11-enoyl, n-C18:1) + phosphate  (cytosol)
   Genes: Aliivibrio_salmonicida_A_A32_bc76__testmultiplegenomes.RAST.CDS.713 or Aliivibrio_salmonicida_A_A32_bc76__testmultiplegenomes.RAST.CDS.1054

60. Phosphatidylserine syntase (n-C18:1), EC 2.7.8.8
   CDP-1,2-dioctadec-11-enoylglycerol + L-serine -> CMP + H+ + phosphatidylserine (dioctadec-11-enoyl, n-C18:1)  (cytosol)
   Genes: Aliivibrio_salmonicida_A_A32_bc76__testmultiplegenomes.RAST.CDS.2686

61. Phosphatidylserine decarboxylase (n-C18:1), EC 4.1.1.65
   H+ + phosphatidylserine (dioctadec-11-enoyl, n-C18:1) -> CO2 + phosphatidylethanolamine (dioctadec-11-enoyl, n-C18:1)  (cytosol)
   Genes: Aliivibrio_salmonicida_A_A32_bc76__testmultiplegenomes.RAST.CDS.2600 or Aliivibrio_salmonicida_A_A32_bc76__testmultiplegenomes.RAST.CDS.3642 or Aliivibrio_salmonicida_A_A32_bc76__testmultiplegenomes.RAST.CDS.3635

62. Lysophospholipase L1 (2-acylglycerophosphotidate, n-C18:1)
   1-octadec-11-enoyl-sn-glycerol 3-phosphate + H2O -> Glycerol 3-phosphate + H+ + octadecenoate (n-C18:1)  (cytosol)
   Genes: (Aliivibrio_salmonicida_A_A32_bc76__testmultiplegenomes.RAST.CDS.3970 or Aliivibrio_salmonicida_A_A32_bc76__testmultiplegenomes.RAST.CDS.3943) or (Aliivibrio_salmonicida_A_A32_bc76__testmultiplegenomes.RAST.CDS.2739 or Aliivibrio_salmonicida_A_A32_bc76__testmultiplegenomes.RAST.CDS.1699)

63. anteisopentadecanoyl-glycerol-3-phosphate O-acyltransferase
   fa4coa,Anteiso-C15:0 CoA Anteisopentadecanoyl-CoA + Glycerol 3-phosphate + H+ -> 1-anteisopentadecanoyl-sn-glycerol 3-phosphate (12-methyl-tetradecanoyl, anteiso-C15) + CoA  (cytosol)
   Genes: Aliivibrio_salmonicida_A_A32_bc76__testmultiplegenomes.RAST.CDS.2702

64. anteisoheptadecanoyl-glycerol-3-phosphate O-acyltransferase
   fa12coa,Anteiso-C17:0 CoA Anteisoheptadecanoyl-CoA + Glycerol 3-phosphate -> 1-anteisoheptadecanoyl-sn-glycerol 3-phosphate (14-methyl-hexadecanoyl, anteiso-C17) + CoA  (cytosol)
   Genes: Aliivibrio_salmonicida_A_A32_bc76__testmultiplegenomes.RAST.CDS.2702

65. isotetradecanoyl-glycerol-3-phosphate O-acyltransferase
   Glycerol 3-phosphate + H+ + fa1coa,Iso-C14:0 CoA Isotetradecanoyl-CoA -> 1-isotetradecanoyl-sn-glycerol 3-phosphate (12-methyl-tridecanoyl, iso-C14) + CoA  (cytosol)
   Genes: Aliivibrio_salmonicida_A_A32_bc76__testmultiplegenomes.RAST.CDS.2702

66. isopentadecanoyl-glycerol-3-phosphate O-acyltransferase
   Glycerol 3-phosphate + H+ + fa3coa,Iso-C15:0 CoA Isopentadecanoyl-CoA -> 1-isopentadecanoyl-sn-glycerol 3-phosphate (13-methyl-tetradecanoyl, iso-C15) + CoA  (cytosol)
   Genes: Aliivibrio_salmonicida_A_A32_bc76__testmultiplegenomes.RAST.CDS.2702

67. isohexadecanoyl-glycerol-3-phosphate O-acyltransferase
   Glycerol 3-phosphate + H+ + fa6coa,Iso-C16:0 CoA Isohexadecanoyl-CoA -> 1-isohexadecanoyl-sn-glycerol 3-phosphate (14-methyl-pentadecanoyl, iso-C16) + CoA  (cytosol)
   Genes: Aliivibrio_salmonicida_A_A32_bc76__testmultiplegenomes.RAST.CDS.2702

68. isoheptadecanoyl-glycerol-3-phosphate O-acyltransferase
   Glycerol 3-phosphate + fa11coa, Iso-C17:0 CoA Isoheptadecanoyl-CoA -> 1-isoheptadecanoyl-sn-glycerol 3-phosphate (15-methyl-hexadecanoyl, iso-C17) + CoA  (cytosol)
   Genes: Aliivibrio_salmonicida_A_A32_bc76__testmultiplegenomes.RAST.CDS.2702

69. Glycerol-3-Phosphate Dehydrogenase (NAD), EC 1.1.1.8, 1.1.1.94
   Glycerol 3-phosphate + NAD+ <-> Dihydroxyacetone phosphate + H+ + NADH  (cytosol)
   Genes: Aliivibrio_salmonicida_A_A32_bc76__testmultiplegenomes.RAST.CDS.2616

70. Alkaline Phosphatase, EC 3.1.3, 3.1.3.1, 3.1.3.2
   Dihydroxyacetone phosphate + H2O -> glycerone + phosphate  (cytosol)
   Genes: Aliivibrio_salmonicida_A_A32_bc76__testmultiplegenomes.RAST.CDS.1257 or Aliivibrio_salmonicida_A_A32_bc76__testmultiplegenomes.RAST.CDS.1679

71. glycerol-3-phosphate dehydrogenase (NADP), EC 1.1.1.94
   Glycerol 3-phosphate + NADP+ -> Dihydroxyacetone phosphate + H+ + NADPH  (cytosol)
   Genes: Aliivibrio_salmonicida_A_A32_bc76__testmultiplegenomes.RAST.CDS.2616

72. glycerol-3-phosphate dehydrogenase (ubiquinone-8)
   Glycerol 3-phosphate + Ubiquinone-8 -> Dihydroxyacetone phosphate + Ubiquinol-8  (cytosol)
   Genes: (Aliivibrio_salmonicida_A_A32_bc76__testmultiplegenomes.RAST.CDS.3604 or Aliivibrio_salmonicida_A_A32_bc76__testmultiplegenomes.RAST.CDS.3605) or Aliivibrio_salmonicida_A_A32_bc76__testmultiplegenomes.RAST.CDS.3599 or (Aliivibrio_salmonicida_A_A32_bc76__testmultiplegenomes.RAST.CDS.3597 and Aliivibrio_salmonicida_A_A32_bc76__testmultiplegenomes.RAST.CDS.3598)

73. glycerol-3-phosphate dehydrogenase (menaquinone-8)
   Glycerol 3-phosphate + Menaquinone 8 -> Dihydroxyacetone phosphate + Menaquinol 8  (cytosol)
   Genes: (Aliivibrio_salmonicida_A_A32_bc76__testmultiplegenomes.RAST.CDS.3604 or Aliivibrio_salmonicida_A_A32_bc76__testmultiplegenomes.RAST.CDS.3605) or (Aliivibrio_salmonicida_A_A32_bc76__testmultiplegenomes.RAST.CDS.3598 and Aliivibrio_salmonicida_A_A32_bc76__testmultiplegenomes.RAST.CDS.3597)

74. glycerol-3-phosphate dehydrogenase (demethylmenaquinone-8), EC 1.1.99.5
   2-Demethylmenaquinone 8 + Glycerol 3-phosphate -> 2-Demethylmenaquinol 8 + Dihydroxyacetone phosphate  (cytosol)
   Genes: (Aliivibrio_salmonicida_A_A32_bc76__testmultiplegenomes.RAST.CDS.3604 or Aliivibrio_salmonicida_A_A32_bc76__testmultiplegenomes.RAST.CDS.3605) or (Aliivibrio_salmonicida_A_A32_bc76__testmultiplegenomes.RAST.CDS.3597 and Aliivibrio_salmonicida_A_A32_bc76__testmultiplegenomes.RAST.CDS.3598)

75. glycerol 3 phosphate dehydrogenase FAD irreversible
   FAD + Glycerol 3-phosphate -> Dihydroxyacetone phosphate + FADH2  (cytosol)
   Genes: Aliivibrio_salmonicida_A_A32_bc76__testmultiplegenomes.RAST.CDS.3597 or Aliivibrio_salmonicida_A_A32_bc76__testmultiplegenomes.RAST.CDS.3598 or (Aliivibrio_salmonicida_A_A32_bc76__testmultiplegenomes.RAST.CDS.3605 or Aliivibrio_salmonicida_A_A32_bc76__testmultiplegenomes.RAST.CDS.3604)

76. anteisopentadecanoyl-CDPdiacylglycerolsn-glycerol-3-phosphate 3-phosphatidyltransferase
   CDP-1,2-dianteisopentadecanoylglycerol (12-methyl-tetradecanoyl, anteiso-C15) + Glycerol 3-phosphate -> CMP + H+ + Phosphatidylglycerophosphate (12-methyl-tetradecanoyl, anteiso-C15)  (cytosol)
   Genes: Aliivibrio_salmonicida_A_A32_bc76__testmultiplegenomes.RAST.CDS.945

77. anteisopentadecanoyl-Phosphatidylglycerophosphate phosphohydrolase
   H2O + Phosphatidylglycerophosphate (12-methyl-tetradecanoyl, anteiso-C15) -> Phosphatidylglycerol (12-methyl-tetradecanoyl, anteiso-C15) + phosphate  (cytosol)
   Genes: Aliivibrio_salmonicida_A_A32_bc76__testmultiplegenomes.RAST.CDS.713 or Aliivibrio_salmonicida_A_A32_bc76__testmultiplegenomes.RAST.CDS.1054

78. anteisoheptadecanoyl-CDPdiacylglycerolsn-glycerol-3-phosphate 3-phosphatidyltransferase
   CDP-1,2-dianteisoheptadecanoylglycerol (14-methyl-hexadecanoyl, anteiso-C17) + Glycerol 3-phosphate -> CMP + H+ + Phosphatidylglycerophosphate (14-methyl-hexadecanoyl, anteiso-C17)  (cytosol)
   Genes: Aliivibrio_salmonicida_A_A32_bc76__testmultiplegenomes.RAST.CDS.945

79. anteisoheptadecanoyl-Phosphatidylglycerophosphate phosphohydrolase
   H2O + Phosphatidylglycerophosphate (14-methyl-hexadecanoyl, anteiso-C17) -> Phosphatidylglycerol (14-methyl-hexadecanoyl, anteiso-C17) + phosphate  (cytosol)
   Genes: Aliivibrio_salmonicida_A_A32_bc76__testmultiplegenomes.RAST.CDS.713 or Aliivibrio_salmonicida_A_A32_bc76__testmultiplegenomes.RAST.CDS.1054

80. isotetradecanoyl-CDPdiacylglycerolsn-glycerol-3-phosphate 3-phosphatidyltransferase
   CDP-1,2-diisotetradecanoylglycerol (12-methyl-tridecanoyl, iso-C14) + Glycerol 3-phosphate -> CMP + H+ + Phosphatidylglycerophosphate (12-methyltridecanoyl, iso-C14)  (cytosol)
   Genes: Aliivibrio_salmonicida_A_A32_bc76__testmultiplegenomes.RAST.CDS.945

81. isotetradecanoyl-Phosphatidylglycerophosphate phosphohydrolase
   H2O + Phosphatidylglycerophosphate (12-methyltridecanoyl, iso-C14) -> Phosphatidylglycerol (12-methyltridecanoyl, iso-C14) + phosphate  (cytosol)
   Genes: Aliivibrio_salmonicida_A_A32_bc76__testmultiplegenomes.RAST.CDS.713 or Aliivibrio_salmonicida_A_A32_bc76__testmultiplegenomes.RAST.CDS.1054

82. isopentadecanoyl-CDPdiacylglycerolsn-glycerol-3-phosphate 3-phosphatidyltransferase
   CDP-1,2-diisopentadecanoylglycerol (13-methyl-tetradecanoyl, iso-C15) + Glycerol 3-phosphate -> CMP + H+ + Phosphatidylglycerophosphate (13-methyltetradecanoyl, iso-C15)  (cytosol)
   Genes: Aliivibrio_salmonicida_A_A32_bc76__testmultiplegenomes.RAST.CDS.945

83. isopentadecanoyl-Phosphatidylglycerophosphate phosphohydrolase
   H2O + Phosphatidylglycerophosphate (13-methyltetradecanoyl, iso-C15) -> Phosphatidylglycerol (13-methyltetradecanoyl, iso-C15) + phosphate  (cytosol)
   Genes: Aliivibrio_salmonicida_A_A32_bc76__testmultiplegenomes.RAST.CDS.713 or Aliivibrio_salmonicida_A_A32_bc76__testmultiplegenomes.RAST.CDS.1054

84. isohexadecanoyl-CDPdiacylglycerolsn-glycerol-3-phosphate 3-phosphatidyltransferase
   CDP-1,2-diisohexadecanoylglycerol (14-methyl-pentadecanoyl, iso-C16) + Glycerol 3-phosphate -> CMP + H+ + Phosphatidylglycerophosphate (14-methylpentadecanoyl, iso-C16)  (cytosol)
   Genes: Aliivibrio_salmonicida_A_A32_bc76__testmultiplegenomes.RAST.CDS.945

85. isohexadecanoyl-Phosphatidylglycerophosphate phosphohydrolase
   H2O + Phosphatidylglycerophosphate (14-methylpentadecanoyl, iso-C16) -> Phosphatidylglycerol (14-methylpentadecanoyl, iso-C16) + phosphate  (cytosol)
   Genes: Aliivibrio_salmonicida_A_A32_bc76__testmultiplegenomes.RAST.CDS.713 or Aliivibrio_salmonicida_A_A32_bc76__testmultiplegenomes.RAST.CDS.1054

Subsystem: Glycerophospholipid metabolism